# Cardiolipin Biosynthesis CL(8:0/11:0/i-15:0/22:0) (SMP0304766)

Organism: Mus musculus
Category: Metabolite Pathway / Metabolic

## Description
Cardiolipin (CL) is an important component of the inner mitochondrial membrane where it constitutes about 20% of the total lipid composition. It is essential for the optimal function of numerous enzymes that are involved in mitochondrial energy metabolism (Wikipedia). Cardiolipin biosynthesis occurs mainly in the mitochondria, but there also exists an alternative synthesis route for CDP-diacylglycerol that takes place in the endoplasmic reticulum. This second route may supplement this pathway. All membrane-localized enzymes are coloured dark green in the image. First, dihydroxyacetone phosphate (or glycerone phosphate) from glycolysis is used by the cytosolic enzyme glycerol-3-phosphate dehydrogenase [NAD(+)] to synthesize sn-glycerol 3-phosphate. Second, the mitochondrial outer membrane enzyme glycerol-3-phosphate acyltransferase esterifies an acyl-group to the sn-1 position of sn-glycerol 3-phosphate to form 1-acyl-sn-glycerol 3-phosphate (lysophosphatidic acid or LPA). Third, the enzyme 1-acyl-sn-glycerol-3-phosphate acyltransferase converts LPA into phosphatidic acid (PA or 1,2-diacyl-sn-glycerol 3-phosphate) by esterifying an acyl-group to the sn-2 position of the glycerol backbone. PA is then transferred to the inner mitochondrial membrane to continue cardiolipin synthesis. Fourth, magnesium-dependent phosphatidate cytidylyltransferase catalyzes the conversion of PA into CDP-diacylglycerol. Fifth, CDP-diacylglycerol--glycerol-3-phosphate 3-phosphatidyltransferase synthesizes phosphatidylglycerophosphate (PGP). Sixth, phosphatidylglycerophosphatase and protein-tyrosine phosphatase dephosphorylates PGP to form phosphatidylglycerol (PG). Last, cardiolipin synthase catalyzes the synthesis of cardiolipin by transferring a phosphatidyl group from a second CDP-diacylglycerol to PG. It requires a divalent metal cation cofactor.

## References
PMID 3027100, PMID 3755721, PMID 3015943, PMID 1721057, PMID 16682971, PMID 16141072